One subsystem of Nostoc-punctiforme (paromita98/RECONSTRUCTION-OF-GENOME-SCALE-METABOLIC-MODEL), a genome-scale metabolic model of Nostoc punctiforme: 21 reactions.

1. UDPglucuronate beta-D-glucuronosyltransferase(acceptor-unspecific), EC 2.4.1.17
   UDPglucuronate + Estrone <=> UDP + Estrone glucuronide  (cytosol)

2. UDPglucuronate beta-D-glucuronosyltransferase(acceptor-unspecific), EC 2.4.1.17
   2 H+ + 2 UDPglucuronate + Bilirubin => 2 UDP + Bilirubin-bisglucuronoside  (cytosol)

3. UDPglucuronate beta-D-glucuronosyltransferase(acceptor-unspecific), EC 2.4.1.17
   UDPglucuronate + Androsterone <=> UDP + Androsterone glucuronide  (cytosol)

4. 17beta-hydroxysteroid UDP-glucuronosyltransferase, EC 2.4.1.17
   UDPglucuronate + Testosterone <=> UDP + Testosterone glucuronide  (cytosol)

5. rxn02078, EC 2.4.1.17
   H+ + UDPglucuronate + Tretin M => UDP + Retinoyl glucuronide  (cytosol)

6. UDPglucuronate beta-D-glucuronosyltransferase(acceptor-unspecific), EC 2.4.1.17
   UDPglucuronate + Estradiol <=> UDP + Estradiol-17beta 3-glucuronide  (cytosol)

7. UDPglucuronate beta-D-glucuronosyltransferase(acceptor-unspecific), EC 2.4.1.17
   UDPglucuronate + Etiocholan-3alpha-ol-17-one <=> UDP + Etiocholan-3alpha-ol-17-one 3-glucuronide  (cytosol)

8. UDPglucuronate beta-D-glucuronosyltransferase(acceptor-unspecific), EC 2.4.1.17
   UDPglucuronate + 2-Methoxyestrone <=> UDP + 2-Methoxyestrone 3-glucuronide  (cytosol)

9. UDPglucuronate beta-D-glucuronosyltransferase(acceptor-unspecific), EC 2.4.1.17
   UDPglucuronate + 2-Methoxyestradiol-17beta <=> UDP + 2-Methoxy-estradiol-17beta 3-glucuronide  (cytosol)

10. UDPglucuronate beta-D-glucuronosyltransferase(acceptor-unspecific), EC 2.4.1.17
   UDPglucuronate + Estriol <=> UDP + 16-Glucuronide-estriol  (cytosol)

11. UDP-glucuronate beta-D-glucuronosyltransferase, EC 2.4.1.17
   UDPglucuronate + Trichloroethanol <=> UDP + Urochloralic acid  (cytosol)

12. 3'-Phosphoadenylylsulfate:phenol sulfotransferase, EC 2.8.2.1
   3-phosphoadenylylsulfate + Phenol => H+ + Adenosine 3-5-bisphosphate + Arylsulfate  (cytosol)

13. rxn11787, EC 2.4.1.17
   UDPglucuronate + SN-38 <=> UDP + SN-38G  (cytosol)

14. rxn11789, EC 2.4.1.17
   UDPglucuronate + Codeine <=> UDP + Codeine-6-glucuronide  (cytosol)

15. rxn11790, EC 2.4.1.17
   UDPglucuronate + Morphine <=> UDP + Morphine-3-glucuronide  (cytosol)

16. rxn11791, EC 2.4.1.17
   UDPglucuronate + Morphine <=> UDP + Morphine-6-glucuronide  (cytosol)

17. UDPglucuronate beta-D-glucuronosyltransferase (acceptor-unspecific), EC 2.4.1.17
   UDPglucuronate + ROH <=> UDP + Glucuronide  (cytosol)

18. UDP-glucuronate glucuronohydrolase, EC 2.4.1.17
   H2O + UDPglucuronate => UDP + Glucuronate  (cytosol)

19. UDP-glucuronate glucuronohydrolase, EC 2.4.1.17
   H2O + UDPglucuronate => UDP + beta-D-Glucuronic acid  (cytosol)

20. R09426, EC 2.4.1.17
   UDPglucuronate + 4-(Methylnitrosamino)-1-(3-pyridyl)-1-butanol <=> UDP + 4-(Methylnitrosamino)-1-(3-pyridyl)-1-butanol glucuronide  (cytosol)

21. R09427, EC 2.4.1.17
   H+ + UDPglucuronate + 4-(Methylnitrosamino)-1-(3-pyridyl)-1-butanol <=> UDP + NNAL-N-glucuronide  (cytosol)

Subsystem: melatonin degradation I